aerobic respiration II (cytochrome c) (yeast) in an organism or community that the file does not name
Subsystem of Leptolyngbya_sp.O-77 (paromita98/RECONSTRUCTION-OF-GENOME-SCALE-METABOLIC-MODEL), a genome-scale metabolic model of an organism or community that the file does not name. It holds 9 reactions and 11 genes.

1. Ferrocytochrome-c:oxygen oxidoreductase (rxn00058_c0), EC 1.9.3.1
   4 H+ + O2 + 4 Cytochrome c2+ → 2 H2O + 4 Cytochrome c3+  (cytosol)
   Genes: (NZ_AP017367_1_4740936_4740310 or NZ_AP017367_1_5389535_5390110) and (NZ_AP017367_1_4742775_4741126 or NZ_AP017367_1_5387794_5389458) and (NZ_AP017367_1_4743956_4742877 or NZ_AP017367_1_5386787_5387647)

2. NADH:ubiquinone oxidoreductase (rxn06108_c0), EC 1.6.5.9
   H+ + NADH + Q → NAD + QH2  (cytosol)
   Genes: (NZ_AP017367_1_2081807_2080590 or NZ_AP017367_1_5157740_5156298) and NZ_AP017367_1_4290184_4289156

3. DPNH-coenzyme Q reductase (rxn37813_c0), EC 1.6.5.9
   H+ + NADH + Ubiquinone-8 → NAD + Ubiquinol-8  (cytosol)
   Genes: (NZ_AP017367_1_2081807_2080590 or NZ_AP017367_1_5157740_5156298) and NZ_AP017367_1_4290184_4289156

4. fumarate reductase (rxn08527_c0), EC 1.3.5.1
   Fumarate + Menaquinol 8 → Succinate + Menaquinone 8  (cytosol)
   Genes: NZ_AP017367_1_1812953_1811457

5. fumarate reductase complex (i.e. FRD, involved in anaerobic respiration, repressed in aerobic respiration) (rxn09272_c0), EC 1.3.5.1
   Succinate + Ubiquinone-8 → Fumarate + Ubiquinol-8  (cytosol)
   Genes: NZ_AP017367_1_2051382_2053028

6. fumarate reductase (rxn08528_c0), EC 1.3.5.1
   Fumarate + 2-Demethylmenaquinol 8 → Succinate + 2-Demethylmenaquinone 8  (cytosol)
   Genes: NZ_AP017367_1_1812953_1811457

7. Succinic dehydrogenase (rxn09417_c0), EC 1.3.5.1
   Succinate + Ubiquinone-6 → Fumarate + Ubiquinol-6  (cytosol)
   Genes: NZ_AP017367_1_2051382_2053028

8. succinate dehydrogenase (menaquinol 7:0 proton) (rxn13706_c0), EC 1.3.5.1
   Fumarate [cytosol] + mql7 [extracellular space] ⇌ Succinate [cytosol] + Menaquinone 7 [extracellular space]
   Genes: NZ_AP017367_1_1812953_1811457

9. succinate dehydrogenase (methylmenaquinol 7: 0proton) (rxn13707_c0), EC 1.3.5.1
   Fumarate [cytosol] + methymenaquinol 7 [extracellular space] → Succinate [cytosol] + methylmenaquinone 7 [extracellular space]
   Genes: NZ_AP017367_1_1812953_1811457

Genes: NZ_AP017367_1_4740936_4740310, NZ_AP017367_1_5389535_5390110, NZ_AP017367_1_4742775_4741126, NZ_AP017367_1_5387794_5389458, NZ_AP017367_1_4743956_4742877, NZ_AP017367_1_5386787_5387647, NZ_AP017367_1_2081807_2080590, NZ_AP017367_1_5157740_5156298, NZ_AP017367_1_4290184_4289156, NZ_AP017367_1_1812953_1811457, NZ_AP017367_1_2051382_2053028